Thiamine Pyrophosphate Biosynthesis (SMP0469251)

Organism: Clostridium clostridioforme CM201
Category: Metabolite Pathway / Metabolic
Propagated by homology from SMP0002042

Description
The biosynthesis of thiamin begins with a PRPP being degraded by reacting with a water molecule and an L-glutamine through a amidophosphoribosyl transferase resulting in the release of an L-glutamate, a diphosphate and a 5-phospho-beta-d-ribosylamine(PRA). The latter compound, PRA, is further degrade through a phosphoribosylamine glycine ligase by reacting with a glycine and an ATP. This reaction results in the release of a hydrogen ion, an ADP, a phosphate and a N1-(5-phospho-beta-d-ribosyl)glycinamide(GAR). GAR can be metabolized by two different phosphoribosylglycinamide formyltransferase. GAR reacts with a N10-formyl tetrahydrofolate, in this case 10-formyl-tetrahydrofolate mono-L-glutamate, through a phosphoribosylglycinamide formyltransferase 1 resulting in the release of a hydroge ion, a tetrahydrofolate and a N2-formyl-N1-(5-phospho-Beta-D-ribosyl)glycinamide(FGAR). On the other hand, GAR can react with a formate and an ATP molecule through a phosphoribosylglycinamide formyltransferase 2 resulting in a release of a ADP, a phosphate, a hydrogen ion and a FGAR. The FGAR compound gets degraded by interacting with a water molecule, an L-glutamine and an ATP molecule thorugh a phosphoribosylformylglycinamide synthase resulting in the release of a L-glutamate, a phosphate, an ADP molecule, a hydrogen ion and a 2-(formamido)-N1-(5-phopho-Beta-D-ribosyl)acetamidine (FGAM). This compound is further degraded by reacting with an ATP molecule through a phosphoribosylformylglycinamide cyclo-ligase resulting in the release of a phosphate, an ADP, a hydrogen ion and a 5-amino-1-(5-phospho-beta-d-ribosyl)imidazole (AIR). The AIR molecule is degraded by reacting with a S-adenosyl-L-methionine through a HMP-P synthase resulting in the release of 3 hydrogen ions, a carbon monoxide, a formate molecule, L-methionine, 5'-deoxyadenosine and 4- amino-2-methyl-5-phophomethylpyrimidine (HMP-P). This resulting compound is phosphorylated thorugh a ATP driven phosphohydroxymethylpyrimidine kinase resulting in the release of an ADP and 4-amino-2-methyl-5-diphosphomethylpyrimidine (HMP-PP). The resulting compound interacts with a thiazole tautomer and 2 hydrogen ion through a Thiamine phosphate synthase resulting in the release of a pyrophosphate, a carbon dioxide molecule and Thiamin phosphate. This compound is phosphorylated through an ATP driven thiamin monophosphate kinase resulting in a release of an ADP and a thiamin diphosphate.